One subsystem of M_xanthus_V4_efflux_P_Yeast (BondonMickael/M_xanthus-E_coli-Predation), a genome-scale metabolic model of an organism or community that the file does not name: 45 reactions and 77 genes.
The model file names no subsystems; reactions are grouped by the subsystem or pathway that their identifiers have in BiGG, VMH, KEGG or MetaCyc, so a group may be only a fragment of its pathway.

1. Transport of dicarboxylates, extracellular [c], EC 2.A.56.-.-
   Fumarate [extracellular space] + H+ [extracellular space] => Fumarate [cytosol] + H+ [cytosol]
   Genes: MXAN_2970

2. L-methionine R-oxide transport via ABC system
   ATP [cytosol] + H2O [cytosol] + L-methionine R-oxide [extracellular space] => ADP [cytosol] + H+ [cytosol] + L-methionine R-oxide [cytosol] + Phosphate [cytosol]
   Genes: MXAN_0966 and MXAN_0967

3. phosphate ABC transporter permease protein
   H+ [extracellular space] + PPi [extracellular space] <=> H+ [cytosol] + PPi [cytosol]
   Genes: MXAN_2280

4. salicin transport via PEP:Pyr PTS
   Phosphoenolpyruvate [cytosol] + Salicin [extracellular space] <=> Pyruvate [cytosol] + Salicin-6P [cytosol]
   Genes: MXAN_6530

5. D-fructose transport via PEP:Pyr PTS
   D-Fructose [extracellular space] + Phosphoenolpyruvate [cytosol] <=> D-fructose-1-phosphate [cytosol] + Pyruvate [cytosol]
   Genes: MXAN_6530

6. mannitol transport via PEP:Pyr PTS
   D-Mannitol [extracellular space] + Phosphoenolpyruvate [cytosol] <=> D-mannitol-1-phosphate [cytosol] + Pyruvate [cytosol]
   Genes: MXAN_6530

7. sucrose transport via PEP:Pyr PTS
   Phosphoenolpyruvate [cytosol] + Sucrose [extracellular space] <=> Pyruvate [cytosol] + 6-Phosphosucrose [cytosol]
   Genes: MXAN_6530

8. N-Acetyl-D-glucosamine transport via PEP:Pyr PTS
   N-Acetyl-D-glucosamine [extracellular space] + Phosphoenolpyruvate [cytosol] <=> N-Acetyl-D-glucosamine 6-phosphate [cytosol] + Pyruvate [cytosol]
   Genes: MXAN_6530

9. Cadmium-translocating P-type ATPase [c], EC 3.6.3.46, 3.6.3.3
   ATP [cytosol] + Cd2+ [cytosol] + H2O [cytosol] => ADP [cytosol] + Cd2+ [extracellular space] + H+ [cytosol] + Phosphate [cytosol]
   Genes: MXAN_5794 and MXAN_6281 and MXAN_5984 and MXAN_3415 and MXAN_3421 and MXAN_3422 and MXAN_3423 and MXAN_0979 and MXAN_4270

10. cadminum transport out via antiport
   Cd2+ [cytosol] + H+ [extracellular space] + K+ [extracellular space] <=> Cd2+ [extracellular space] + H+ [cytosol] + K+ [cytosol]
   Genes: MXAN_3382 and MXAN_5264

11. Na+/glutamate symport [c]
   L-Glutamate [extracellular space] + Na+ [extracellular space] <=> L-Glutamate [cytosol] + Na+ [cytosol]
   Genes: MXAN_3877

12. Copper transport via ABC system
   ATP [cytosol] + Cu2+ [extracellular space] + H2O [cytosol] => ADP [cytosol] + Cu2+ [cytosol] + H+ [cytosol] + Phosphate [cytosol]
   Genes: MXAN_5794 and MXAN_6281 and MXAN_5984 and MXAN_3415 and MXAN_3421 and MXAN_3422 and MXAN_5543 and MXAN_3423 and MXAN_0979 and MXAN_4270

13. glycerol-3-phosphate transport in via proton symport
   Glycerol-3-phosphate [extracellular space] + H+ [extracellular space] => Glycerol-3-phosphate [cytosol] + H+ [cytosol]
   Genes: MXAN_2663

14. ATP phosphohydrolase (polar-amino-acid-importing) [c], EC 3.6.3.21
   ATP [cytosol] + H2O [cytosol] + L-Histidine [extracellular space] => ADP [cytosol] + H+ [cytosol] + L-Histidine [cytosol] + Phosphate [cytosol]
   Genes: MXAN_5502

15. ferrichrome transport via ABC system [c]
   ATP [cytosol] + Ferrichrome [extracellular space] + H2O [cytosol] => ADP [cytosol] + Ferrichrome [cytosol] + H+ [cytosol] + Phosphate [cytosol]
   Genes: MXAN_6569

16. Butyro-betaine ABC transport
   Butyro-betaine [extracellular space] + ATP [cytosol] + H2O [cytosol] => Butyro-betaine [cytosol] + ADP [cytosol] + H+ [cytosol] + Phosphate [cytosol]
   Genes: MXAN_2251 and MXAN_2250 and MXAN_2249

17. Gly-Cys ABC transporters, EC 3.A.1.5.-
   ATP [cytosol] + Gly-Cys [extracellular space] + H2O [cytosol] => ADP [cytosol] + Gly-Cys [cytosol] + H+ [cytosol] + Phosphate [cytosol]
   Genes: MXAN_4664 and MXAN_4665

18. Heme transport via ABC system [c]
   ATP [cytosol] + H2O [cytosol] + Heme [extracellular space] => ADP [cytosol] + H+ [cytosol] + Heme [cytosol] + Phosphate [cytosol]
   Genes: (MXAN_3258 and MXAN_3257) or MXAN_3256

19. Maltose-ABC transport, EC 3.6.3.18, 3.6.3.19
   ATP [cytosol] + H2O [cytosol] + Maltose [extracellular space] => ADP [cytosol] + H+ [cytosol] + Maltose [cytosol] + Phosphate [cytosol]
   Genes: (MXAN_5377 and MXAN_7225) or (MXAN_5378 and MXAN_7295 and MXAN_5379 and MXAN_7294) or MXAN_7293

20. Glycine betaine transport via ABC system [c], EC 3.A.1.12.-
   ATP [cytosol] + BET [extracellular space] + H2O [cytosol] => ADP [cytosol] + BET [cytosol] + H+ [cytosol] + Phosphate [cytosol]
   Genes: MXAN_2251 and MXAN_2250 and MXAN_2249

21. Glycine betaine transport via proton symport, reversible [c], EC 2.A.1.6.-
   BET [extracellular space] + H+ [extracellular space] <=> BET [cytosol] + H+ [cytosol]
   Genes: MXAN_6841

22. ATP phosphohydrolase (ferric-ion-transporting) [c], EC 3.6.3.30
   fe3 [extracellular space] + ATP [cytosol] + H2O [cytosol] => fe3 [cytosol] + ADP [cytosol] + H+ [cytosol] + Phosphate [cytosol]
   Genes: MXAN_0770

23. arsenobetaine transport in via ABC system
   ARSENOBETAINE [extracellular space] + ATP [cytosol] + H2O [cytosol] => ADP [cytosol] + ARSENOBETAINE [cytosol] + H+ [cytosol] + Phosphate [cytosol]
   Genes: MXAN_2251 and MXAN_2250 and MXAN_2249

24. L-methionine S-oxide transport via ABC system
   ATP [cytosol] + H2O [cytosol] + L-Methionine S-oxide [extracellular space] <=> ADP [cytosol] + H+ [cytosol] + L-Methionine S-oxide [cytosol] + Phosphate [cytosol]
   Genes: MXAN_0966 and MXAN_0967

25. L-Methionine S-oxide transport via proton symport
   H+ [extracellular space] + L-Methionine S-oxide [extracellular space] <=> H+ [cytosol] + L-Methionine S-oxide [cytosol]

26. D-malate transport in via proton symport
   H+ [extracellular space] + D-Malate [extracellular space] <=> H+ [cytosol] + D-Malate [cytosol]
   Genes: MXAN_2970

27. sulfate transport in via proton symport, EC 2.A.53.-.-
   H+ [extracellular space] + Sulfate [extracellular space] <=> H+ [cytosol] + Sulfate [cytosol]
   Genes: MXAN_6506 and MXAN_6505

28. thiosulfate transport via ABC system [c], EC 3.6.3.25
   ATP [cytosol] + H2O [cytosol] + H2S2O3 [extracellular space] => ADP [cytosol] + H+ [cytosol] + Phosphate [cytosol] + H2S2O3 [cytosol]
   Genes: MXAN_4818 and MXAN_4821

29. nonpolar-amino-acid-transporting ATPase [c], EC 3.6.3.22
   ATP [cytosol] + H2O [cytosol] + L-Isoleucine [extracellular space] => ADP [cytosol] + H+ [cytosol] + L-Isoleucine [cytosol] + Phosphate [cytosol]
   Genes: MXAN_6661 and MXAN_1151 and MXAN_1706 and MXAN_1262 and MXAN_6664 and MXAN_1763 and MXAN_6245 and MXAN_6662 and MXAN_6663 and MXAN_5999

30. Biotin ABC transporter
   ATP [cytosol] + BIOT [extracellular space] + H2O [cytosol] => ADP [cytosol] + BIOT [cytosol] + H+ [cytosol] + Phosphate [cytosol]
   Genes: MXAN_2207

31. Nitrate reductase cytochrome-c type (2 protons translocated)
   2 Cytochrome c2+ [cytosol] + 4 H+ [cytosol] + Nitrate [cytosol] <=> 2 Cytochrome c3+ [cytosol] + H2O [cytosol] + 2 H+ [extracellular space] + Nitrite [cytosol]
   Genes: MXAN_5559

32. ATP phosphohydrolase (disaccharide-importing), EC 3.6.3.18
   ATP [cytosol] + Chitobiose [extracellular space] + H2O [cytosol] => ADP [cytosol] + Chitobiose [cytosol] + H+ [cytosol] + Phosphate [cytosol]
   Genes: MXAN_6552 and MXAN_6551

33. cytochrome-c oxidase (2 protons translocated) [c]
   2 Cytochrome c2+ [cytosol] + 4 H+ [cytosol] + 0.5 O2 [cytosol] => 2 Cytochrome c3+ [cytosol] + H2O [cytosol] + 2 H+ [extracellular space]
   Genes: MXAN_3868 and MXAN_3869 and MXAN_6087 and MXAN_6086 and MXAN_3867 and MXAN_6088

34. chloride (Cl-1) transport via diffusion (extracellular to periplasm)
   Cl- [extracellular space] <=> Cl- [cytosol]
   Genes: MXAN_6307 and MXAN_0978 and MXAN_7465

35. D-lactate transport via proton symport (periplasm)
   H+ [extracellular space] + D-Lactate [extracellular space] => H+ [cytosol] + D-Lactate [cytosol]

36. h2s transport (periplasm)
   H2S [cytosol] <=> H2S [extracellular space]

37. Pyridoxal transport
   Pyridoxal [extracellular space] <=> Pyridoxal [cytosol]

38. zinc transport via ABC system [c], EC 3.A.1.15.-, 7.2.2.s
   ATP [cytosol] + H2O [cytosol] + Zn2+ [extracellular space] => ADP [cytosol] + H+ [cytosol] + Phosphate [cytosol] + Zn2+ [cytosol]
   Genes: MXAN_2948 and MXAN_0629 and MXAN_2951 and MXAN_7352

39. ZN2t4
   H+ [extracellular space] + K+ [extracellular space] + Zn2+ [cytosol] <=> H+ [cytosol] + K+ [cytosol] + Zn2+ [extracellular space]
   Genes: MXAN_3382 and MXAN_5264

40. Zn2+:proton symport
   H+ [extracellular space] + Zn2+ [extracellular space] => H+ [cytosol] + Zn2+ [cytosol]
   Genes: MXAN_4087 and MXAN_5682

41. cytochrome-bd oxidase (2 protons translocated)
   Cytochrome-bd-red [cytosol] + 4 H+ [cytosol] + 0.5 O2 [cytosol] => Cytochrome-bd-ox [cytosol] + H2O [cytosol] + 2 H+ [extracellular space]
   Genes: MXAN_6913 and MXAN_6912

42. cytochrome-bd reductase (ubiquinol: 2 protons)
   Cytochrome-bd-ox [cytosol] + Ubiquinol-8 [cytosol] => Cytochrome-bd-red [cytosol] + 2 H+ [extracellular space] + Ubiquinone-8 [cytosol]
   Genes: MXAN_6913 and MXAN_6912

43. cytochrome-bd reductase (menaquinol: 2 protons)
   Cytochrome-bd-ox [cytosol] + Menaquinol 8 [cytosol] => Cytochrome-bd-red [cytosol] + 2 H+ [extracellular space] + Menaquinone 8 [cytosol]
   Genes: MXAN_6913 and MXAN_6912

44. cytochrome oxidase cbb3 (Ubiquinol-8: 2 protons)
   Cytochrome-cbb-red [cytosol] + 4 H+ [cytosol] + 0.5 O2 [cytosol] => Cytochrome-cbb-ox [cytosol] + H2O [cytosol] + 2 H+ [extracellular space]
   Genes: MXAN_5540 and MXAN_5539 and MXAN_5543 and MXAN_5538 and MXAN_5541

45. cytochrome oxidase cbb3 (Ubiquinol-8: 2 protons)
   Cytochrome-cbb-ox [cytosol] + Ubiquinol-8 [cytosol] => Cytochrome-cbb-red [cytosol] + 2 H+ [extracellular space] + Ubiquinone-8 [cytosol]
   Genes: MXAN_5540 and MXAN_5539 and MXAN_5543 and MXAN_5538 and MXAN_5541

Genes: MXAN_2970, MXAN_0966, MXAN_0967, MXAN_2280, MXAN_6530, MXAN_5794, MXAN_6281, MXAN_5984, MXAN_3415, MXAN_3421, MXAN_3422, MXAN_3423, MXAN_0979, MXAN_4270, MXAN_3877, MXAN_5543, MXAN_2663, MXAN_2948, MXAN_0629, MXAN_2951, MXAN_7352, MXAN_5502, MXAN_6569, MXAN_2251, MXAN_2250, MXAN_2249, MXAN_4664, MXAN_4665, MXAN_3258, MXAN_3257, MXAN_3256, MXAN_5377, MXAN_7225, MXAN_5378, MXAN_7295, MXAN_5379, MXAN_7294, MXAN_7293, MXAN_3382, MXAN_5264, MXAN_0770, MXAN_6841, MXAN_6506, MXAN_6505, MXAN_4818, MXAN_4821, MXAN_6661, MXAN_1151, MXAN_1706, MXAN_1262, MXAN_6664, MXAN_1763, MXAN_6245, MXAN_6662, MXAN_6663, MXAN_5999, MXAN_2207, MXAN_5559, MXAN_6913, MXAN_6912, MXAN_5540, MXAN_5539, MXAN_5538, MXAN_5541, MXAN_6552, MXAN_6551, MXAN_3868, MXAN_3869, MXAN_6087, MXAN_6086, MXAN_3867, MXAN_6088, MXAN_6307, MXAN_0978, MXAN_7465, MXAN_4087, MXAN_5682

Subsystem: Transport